One subsystem of Path2Models BMID000000142184, a genome-scale metabolic model of Pseudomonas putida HB3267: 36 reactions and 60 genes.
The model assigns no subsystems; reactions are grouped by the KEGG pathway of their KEGG reaction, so a group may be only a fragment of its pathway. Arrows are two-way because the pipeline did not curate directions.

reaction | equation | compartment | EC | gene rule | PMID
Acetyl-CoA:acetyl-CoA C-acetyltransferase | CoA + acetoacetyl-CoA(4-) ⇌ 2 acetyl-CoA(4-) | intracellular | 2.3.1.16, 2.3.1.9 | B479_03420 or B479_07960 or B479_09025 or B479_16030 or B479_22460 | -
acetyl-CoA:enzyme N6-(dihydrolipoyl)lysine S-acetyltransferase | dihydrolipoylprotein + acetyl-CoA(4-) ⇌ CoA + [Dihydrolipoyllysine-residue acetyltransferase] S-acetyldihydrolipoyllysine | intracellular | 2.3.1.12 | B479_02170 or B479_03275 or B479_02175 or B479_03280 or B479_03285 or B479_17855 or B479_18925 or B479_26565 | -
R03270 | H(+) + [Dihydrolipoyllysine-residue acetyltransferase] S-acetyldihydrolipoyllysine + Thiamine diphosphate ⇌ 2-Hydroxyethyl-ThPP + Enzyme N6-(lipoyl)lysine | intracellular | 1.2.4.1 | B479_02175 or B479_03280 or B479_03285 or B479_02170 or B479_03275 or B479_17855 or B479_18925 or B479_26565 | -
pyruvate:thiamin diphosphate acetaldehydetransferase (decarboxylating) | H(+) + H(+) + pyruvate + Thiamine diphosphate ⇌ CO(2) + 2-Hydroxyethyl-ThPP | intracellular | 1.2.4.1, 2.2.1.6, 4.1.1.1 | B479_02175 or B479_03280 or B479_03285 or B479_12795 or B479_20555 or B479_21415 or B479_22730 or B479_22735 or B479_02170 or B479_03275 or B479_17855 or B479_18925 or B479_26565 | -
ATP:oxaloacetate carboxy-lyase (transphosphorylating;phosphoenolpyruvate-forming) | CO(2) + ADP + phosphoenolpyruvate ⇌ ATP + oxaloacetate | intracellular | 4.1.1.49 | B479_01700 or B479_05835 | -
(S)-malate:NAD+ oxidoreductase | H(+) + NADH(2-) + oxaloacetate ⇌ NAD(+) + (S)-malate | intracellular | 1.1.1.299, 1.1.1.37, 1.1.1.38 | B479_03725 | -
(S)-malate hydro-lyase (fumarate-forming) | H2O + fumarate(2-) ⇌ (S)-malate | intracellular | 4.2.1.2 | B479_05035 or B479_06770 or B479_21600 | -
(S)-Malate:NADP+ oxidoreductase(oxaloacetate-decarboxylating) | CO(2) + pyruvate + NADPH ⇌ NADP(+) + (S)-malate | intracellular | 1.1.1.38, 1.1.1.39, 1.1.1.40, 4.1.1.3 | B479_24895 | -
(S)-Malate:(acceptor) oxidoreductase | H(+) + FAD + (S)-malate ⇌ H(+) + FADH2 + oxaloacetate | intracellular | 1.1.5.4, 1.1.99.16 | B479_04250 or B479_08225 or B479_14875 or B479_19745 | -
Pyruvate:carbon-dioxide ligase (ADP-forming) | pyruvate + ATP + bicarbonate ⇌ H(+) + oxaloacetate + ADP + phosphate | intracellular | 6.4.1.1 | B479_26465 or B479_26470 | -
phosphate:oxaloacetate carboxy-lyase (adding phosphate;phosphoenolpyruvate-forming) | H(+) + oxaloacetate + phosphate ⇌ CO(2) + H2O + phosphoenolpyruvate | intracellular | 4.1.1.31 | B479_05835 or B479_01700 | -
(S)-malate:NAD+ oxidoreductase (decarboxylating) | NAD(+) + (S)-malate ⇌ NADH(2-) + CO(2) + pyruvate | intracellular | 1.1.1.38, 1.1.1.39, 1.1.1.40, 4.1.1.3 | B479_24895 | -
pyruvate:ferredoxin 2-oxidoreductase (CoA-acetylating) | H(+) + CO(2) + reduced ferredoxin + acetyl-CoA(4-) ⇌ CoA + oxidized ferredoxin + pyruvate | intracellular | 1.2.7.-, 1.2.7.1 | B479_02170 or B479_02175 or B479_03275 or B479_03280 or B479_03285 or B479_17855 or B479_18925 or B479_26565 | -
ATP:pyruvate 2-O-phosphotransferase | pyruvate + ATP ⇌ H(+) + ADP + phosphoenolpyruvate | intracellular | 2.7.1.40 | B479_18370 or B479_21590 or B479_04740 or B479_08025 | -
ATP:pyruvate,water phosphotransferase | H2O + pyruvate + ATP ⇌ 2 H(+) + AMP + phosphoenolpyruvate + phosphate | intracellular | 2.7.9.2 | B479_08025 or B479_18370 or B479_21590 | -
NTP:pyruvate O2-phosphotransferase | pyruvate + ribonucleoside triphosphate ⇌ ribonucleoside diphosphate + phosphoenolpyruvate | intracellular | 2.7.1.40 | B479_18370 or B479_21590 or B479_08025 | -
GTP:oxaloacetate carboxy-lyase (adding GTP;phosphoenolpyruvate-forming) | H(+) + oxaloacetate + GTP ⇌ CO(2) + GDP(2-) + phosphoenolpyruvate | intracellular | 4.1.1.32 | B479_01700 or B479_05835 | -
ITP:oxaloacetate carboxy-lyase (adding ITP; phosphoenolpyruvate-forming) | H(+) + CO(2) + phosphoenolpyruvate + IDP ⇌ ITP(3-) + oxaloacetate | intracellular | 4.1.1.32, 4.1.1.49 | B479_01700 or B479_05835 | -
(S)-Lactate:oxaloacetate oxidoreductase | pyruvate + (S)-malate ⇌ (S)-lactate + oxaloacetate | intracellular | 1.1.99.7 | B479_23030 | -
(S)-Lactate:ferricytochrome-c 2-oxidoreductase | 2 H(+) + pyruvate + 2 ferrocytochrome c ⇌ (S)-lactate + 2 ferricytochrome c | intracellular | 1.1.2.3 | B479_23030 | -
(S)-Lactate:NAD+ oxidoreductase | H(+) + NADH(2-) + pyruvate ⇌ (S)-lactate + NAD(+) | intracellular | 1.1.1.27 | B479_23030 | -
enzyme N6-(dihydrolipoyl)lysine:NAD+ oxidoreductase | H(+) + NADH(2-) + Enzyme N6-(lipoyl)lysine ⇌ dihydrolipoylprotein + NAD(+) | intracellular | 1.8.1.4 | B479_17855 or B479_18925 or B479_26565 or B479_17860 or B479_17865 or B479_18910 or B479_18915 or B479_18920 or B479_02170 or B479_02175 or B479_03275 or B479_03280 or B479_03285 | -
acetaldehyde:NAD+ oxidoreductase (CoA-acetylating) | H(+) + NADH(2-) + acetyl-CoA(4-) ⇌ CoA + acetaldehyde + NAD(+) | intracellular | 1.2.1.10 | B479_25870 | -
(R)-Lactate:NAD+ oxidoreductase | H(+) + NADH(2-) + pyruvate ⇌ (R)-lactate + NAD(+) | intracellular | 1.1.1.28 | B479_06290 | -
oxaloacetate carboxy-lyase (pyruvate-forming) | H(+) + oxaloacetate ⇌ CO(2) + pyruvate | intracellular | 1.1.1.38, 1.1.1.40, 4.1.1.-, 4.1.1.3 | B479_26465 or B479_26470 | -
Acetyl-CoA:formate C-acetyltransferase | CoA + pyruvate ⇌ acetyl-CoA(4-) + formate | intracellular | 1.97.1.4, 2.3.1.54 | B479_02170 or B479_02175 or B479_03275 or B479_03280 or B479_03285 or B479_17855 or B479_18925 or B479_26565 | -
acetyl-CoA:3-methyl-2-oxobutanoate C-acetyltransferase (thioester-hydrolysing, carboxymethyl-forming) | H2O + acetyl-CoA(4-) + 3-methyl-2-oxobutanoate ⇌ H(+) + CoA + (2S)-2-isopropylmalate(2-) | intracellular | 2.3.3.13, 4.1.3.12 | B479_05405 or B479_11805 | -
acetyl-CoA:phosphate acetyltransferase | CoA + acetyl phosphate(2-) ⇌ acetyl-CoA(4-) + phosphate | intracellular | 2.3.1.8 | B479_04360 | -
acetyl-CoA:glyoxylate C-acetyltransferase (thioester-hydrolysing, carboxymethyl-forming) | H2O + acetyl-CoA(4-) + glyoxylate ⇌ H(+) + CoA + (S)-malate | intracellular | 2.3.3.9, 4.1.3.2 | B479_02260 or B479_15995 | -
(S)-malate:NADP+ oxidoreductase | H(+) + oxaloacetate + NADPH ⇌ NADP(+) + (S)-malate | intracellular | 1.1.1.299, 1.1.1.82 | B479_03725 | -
acetyl adenylate:CoA acetyltransferase | H(+) + AMP + acetyl-CoA(4-) ⇌ CoA + acetyl AMP | intracellular | 6.2.1.1 | B479_09015 or B479_19045 or B479_22850 | -
ATP:acetate adenylyltransferase | H(+) + acetate + ATP ⇌ diphosphate(3-) + acetyl AMP | intracellular | 6.2.1.1 | B479_09015 or B479_19045 or B479_22850 | -
Acetyl-CoA:carbon-dioxide ligase (ADP-forming) | H(+) + malonyl-CoA(5-) + ADP + phosphate ⇌ acetyl-CoA(4-) + ATP + bicarbonate | intracellular | 6.4.1.2 | B479_03300 or B479_03305 or B479_06090 or B479_07655 | -
Acetate:CoA ligase (ADP-forming) | CoA + acetate + ATP ⇌ acetyl-CoA(4-) + ADP + phosphate | intracellular | 6.2.1.13 | B479_09015 or B479_19045 or B479_22850 | -
(R)-S-Lactoylglutathione methylglyoxal-lyase (isomerizing) | methylglyoxal + glutathione ⇌ (R)-S-lactoylglutathionate(1-) | intracellular | 4.4.1.5 | B479_16090 | -
Succinate:ubiquinone oxidoreductase | succinate(2-) + Ubiquinone ⇌ Ubiquinol + fumarate(2-) | intracellular | 1.3.5.1 | B479_17870 or B479_17875 or B479_17880 or B479_17885 | -

Subsystem: Pyruvate metabolism